bin61.mdl (vicru93/Community-scale-metabolic-modelling-in-AD): Riboflavin metabolism
Organism: an organism or community that the file does not name
3 reactions and 1 gene.
The model file names no subsystems; reactions are grouped by the subsystem or pathway that their identifiers have in BiGG, VMH, KEGG or MetaCyc, so a group may be only a fragment of its pathway.

- H2O + 5-Amino-6--5-phosphoribitylaminouracil => Phosphate + 4--1-D-Ribitylamino-5-aminouracil in the cytosol. pyrimidine phosphatase (EC 3.1.3.104, 3.1.3.-), encoded by bin61.fa_assembly.RAST.CDS.1474.
- ATP + Riboflavin => FMN + ADP + H+ in the cytosol. ATP:riboflavin 5'-phosphotransferase (EC 2.7.1.26), no gene assigned.
- AMP + FMN + 2 H+ => H2O + FAD in the cytosol. FAD nucleotidohydrolase (EC 3.6.1.9, 3.6.1.18), no gene assigned.